One subsystem of AGORA2 Paenibacillus sp HGF7, a genome-scale metabolic model of Paenibacillus sp HGF7, version 2.01: 4 reactions and 6 genes.
Reactions are grouped by the subsystem they have in other AGORA2 strains.

- 4-Aminobutanal + Water + Nicotinamide adenine dinucleotide -> 4-Aminobutanoate + 2 proton + Nicotinamide adenine dinucleotide - reduced in the cytoplasm. Aminobutyraldehyde Dehydrogenase (EC 1.2.1.-, 1.2.1.19, 1.2.1.3), encoded by HMPREF9413_RS24480 or HMPREF9413_RS20035 or HMPREF9413_RS20190.
- 4-Aminobutanal + Water + Nicotinamide adenine dinucleotide phosphate <-> 4-Aminobutanoate + 2 proton + Nicotinamide adenine dinucleotide phosphate - reduced in the cytoplasm. 4-Aminobutyraldehyde:nad[c]+ oxidoreductase (EC 1.2.1.3), encoded by HMPREF9413_RS20035 or HMPREF9413_RS20190 or HMPREF9413_RS24480.
- L-aspartate + proton -> beta-alanine + Carbon dioxide in the cytoplasm. Aspartate 1-Decarboxylase (EC 4.1.1.11, 4.1.1.15), encoded by HMPREF9413_RS09580 or HMPREF9413_RS20775 or HMPREF9413_RS16985.
- beta-Aminopropion aldehyde + Water + Nicotinamide adenine dinucleotide -> beta-alanine + 2 proton + Nicotinamide adenine dinucleotide - reduced in the cytoplasm. Beta-Aminopropion Aldehyde:NAD+ Oxidoreductase, encoded by HMPREF9413_RS24480 or HMPREF9413_RS20190 or HMPREF9413_RS20035.

Genes: HMPREF9413_RS24480, HMPREF9413_RS20035, HMPREF9413_RS20190, HMPREF9413_RS09580, HMPREF9413_RS20775, HMPREF9413_RS16985

Subsystem: Beta-alanine metabolism